One subsystem of bin29.mdl (vicru93/Community-scale-metabolic-modelling-in-AD), a genome-scale metabolic model of an organism or community that the file does not name: 16 reactions and 24 genes.
The model file names no subsystems; reactions are grouped by the subsystem or pathway that their identifiers have in BiGG, VMH, KEGG or MetaCyc, so a group may be only a fragment of its pathway.

- Acetyl-CoA + L-Serine => CoA + O-Acetyl-L-serine in the cytosol. acetyl-CoA:L-serine O-acetyltransferase (EC 2.3.1.30), encoded by bin29.fa_assembly.RAST.CDS.2003_mRNA and bin29.fa_assembly.RAST.CDS.2003. Rhea 24563; KEGG R00586; MetaNetX MNXR104275.
- H2S + O-Acetyl-L-serine => Acetate + L-Cysteine in the cytosol. O3-acetyl-L-serine:hydrogen-sulfide 2-amino-2-carboxyethyltransferase (EC 2.5.1.65, 2.5.1.47), encoded by bin29.fa_assembly.RAST.CDS.2340 and bin29.fa_assembly.RAST.CDS.3100 and bin29.fa_assembly.RAST.CDS.3100_mRNA and bin29.fa_assembly.RAST.CDS.2340_mRNA. Rhea 14832; KEGG R00897; MetaNetX MNXR97007.
- L-Cysteine + O-Acetyl-L-homoserine <=> Acetate + H+ + Cystathionine in the cytosol. O-Acetyl-L-homoserine succinate-lyase (adding cysteine) (EC 2.5.1.48), encoded by bin29.fa_assembly.RAST.CDS.3103 and bin29.fa_assembly.RAST.CDS.3103_mRNA. Rhea 30934; KEGG R03217; MetaNetX MNXR95637, MNXR134353.
- 2-Oxoglutarate + L-Cysteine <=> L-Glutamate + Mercaptopyruvate in the cytosol. L-Cysteine:2-oxoglutarate aminotransferase (EC 2.6.1.3, 2.6.1.1), encoded by bin29.fa_assembly.RAST.CDS.2295 and bin29.fa_assembly.RAST.CDS.2217 and bin29.fa_assembly.RAST.CDS.831_mRNA and bin29.fa_assembly.RAST.CDS.831. Rhea 17444; KEGG R00895; MetaNetX MNXR96990.
- 2-Oxoglutarate + L-Cysteate <=> L-Glutamate + 3-Sulfopyruvate in the cytosol. L-Cysteate:2-oxoglutarate aminotransferase (EC 2.6.1.1), encoded by bin29.fa_assembly.RAST.CDS.2295 and bin29.fa_assembly.RAST.CDS.2217 and bin29.fa_assembly.RAST.CDS.831_mRNA and bin29.fa_assembly.RAST.CDS.831. KEGG R02433; MetaNetX MNXR95161.
- L-Cysteine + O-Succinyl-L-homoserine => Succinate + H+ + (2R)-2-azaniumyl-4-{[(2R)-2-azaniumyl-2-carboxylatoethyl]sulfanyl}butanoate in the cytosol. O-Succinyl-L-homoserine succinate-lyase (adding cysteine) (EC 4.2.99.9, 2.5.1.48), encoded by (bin29.fa_assembly.RAST.CDS.3103 and bin29.fa_assembly.RAST.CDS.3103_mRNA) or (bin29.fa_assembly.RAST.CDS.2642 and bin29.fa_assembly.RAST.CDS.3232). Rhea 20398, 20400; KEGG R03260; MetaNetX MNXR104380.
- L-Cysteine + O-Acetyl-L-homoserine => Acetate + H+ + (2R)-2-azaniumyl-4-{[(2R)-2-azaniumyl-2-carboxylatoethyl]sulfanyl}butanoate in the cytosol. RXN-721, encoded by bin29.fa_assembly.RAST.CDS.3103 and bin29.fa_assembly.RAST.CDS.3103_mRNA. KEGG R03217.
- H2S2O3 + O-Acetyl-L-homoserine + trdrd => Acetate + H+ + Sulfite + Homocysteine + trdox in the cytosol. O-acetyl-L-homoserine acetate-lyase (L-homocysteine forming), encoded by bin29.fa_assembly.RAST.CDS.2642 and bin29.fa_assembly.RAST.CDS.3232. KEGG R02026; MetaNetX MNXR95622, MNXR138033.
- Homocysteine + 5-Methyltetrahydrofolate <=> L-Methionine + Tetrahydrofolate in the cytosol. 5-Methyltetrahydrofolate:L-homocysteine S-methyltransferase (EC 2.1.1.13), encoded by bin29.fa_assembly.RAST.CDS.10_mRNA and bin29.fa_assembly.RAST.CDS.10. Rhea 11173, 11175; KEGG R00946; MetaNetX MNXR139019, MNXR141853.
- H2O + ATP + L-Methionine => Phosphate + PPi + S-Adenosyl-L-methionine + H+ in the cytosol. ATP:L-methionine S-adenosyltransferase (EC 2.5.1.6), encoded by bin29.fa_assembly.RAST.CDS.958_mRNA and bin29.fa_assembly.RAST.CDS.958. Rhea 21081, 21083; KEGG R00177; MetaNetX MNXR101407.
- H2S + O-Acetyl-L-homoserine => Acetate + Homocysteine in the cytosol. O-acetyl-L-homoserine:hydrogen sulfide S-(3-amino-3-carboxypropyl)transferase (EC 2.5.1.49, 4.2.99.10), encoded by bin29.fa_assembly.RAST.CDS.2642 and bin29.fa_assembly.RAST.CDS.3232. Rhea 27825; KEGG R01287; MetaNetX MNXR95631, MNXR138035.
- Putrescine + S-Adenosylmethioninamine => H+ + 5-Methylthioadenosine + Spermidine in the cytosol. S-Adenosylmethioninamine:putrescine 3-aminopropyltransferase (EC 2.5.1.16), encoded by bin29.fa_assembly.RAST.CDS.843_mRNA and bin29.fa_assembly.RAST.CDS.843. Rhea 12724; KEGG R01920; MetaNetX MNXR95860.
- H2O + S-Adenosyl-homocysteine => Homocysteine + Adenosine in the cytosol. S-Adenosyl-L-homocysteine hydrolase (EC 3.3.1.1), encoded by bin29.fa_assembly.RAST.CDS.3028_mRNA and bin29.fa_assembly.RAST.CDS.3028. Rhea 21711; KEGG R00192; MetaNetX MNXR138021, MNXR95492.
- Succinyl-CoA + L-Homoserine => CoA + O-Succinyl-L-homoserine in the cytosol. Succinyl-CoA:L-homoserine O-succinyltransferase (EC 2.3.1.46), encoded by bin29.fa_assembly.RAST.CDS.1465_mRNA and bin29.fa_assembly.RAST.CDS.1465. Rhea 22011, 22009; KEGG R01777; MetaNetX MNXR100741.
- H2S + O-Succinyl-L-homoserine => Succinate + Homocysteine in the cytosol. O4-succinyl-L-homoserine:hydrogen sulfide S-(3-amino-3-carboxypropyl)transferase (EC 2.5.1.48, 2.5.1.-), encoded by (bin29.fa_assembly.RAST.CDS.3103 and bin29.fa_assembly.RAST.CDS.3103_mRNA) or (bin29.fa_assembly.RAST.CDS.2642 and bin29.fa_assembly.RAST.CDS.3232). Rhea 27829; KEGG R01288; MetaNetX MNXR138828, MNXR104382.
- H2O + O-Succinyl-L-homoserine => NH3 + Succinate + H+ + 2-Oxobutyrate in the cytosol. O-Succinyl-L-homoserine succinate-lyase (deaminating; 2-oxobutanoate-forming) (EC 4.3.1.-, 2.5.1.48), encoded by bin29.fa_assembly.RAST.CDS.3103 and bin29.fa_assembly.RAST.CDS.3103_mRNA. KEGG R00999; MetaNetX MNXR104384.

Genes: bin29.fa_assembly.RAST.CDS.2003_mRNA, bin29.fa_assembly.RAST.CDS.2003, bin29.fa_assembly.RAST.CDS.2340, bin29.fa_assembly.RAST.CDS.3100, bin29.fa_assembly.RAST.CDS.3100_mRNA, bin29.fa_assembly.RAST.CDS.2340_mRNA, bin29.fa_assembly.RAST.CDS.3103, bin29.fa_assembly.RAST.CDS.3103_mRNA, bin29.fa_assembly.RAST.CDS.2642, bin29.fa_assembly.RAST.CDS.3232, bin29.fa_assembly.RAST.CDS.958_mRNA, bin29.fa_assembly.RAST.CDS.958, bin29.fa_assembly.RAST.CDS.2295, bin29.fa_assembly.RAST.CDS.2217, bin29.fa_assembly.RAST.CDS.831_mRNA, bin29.fa_assembly.RAST.CDS.831, bin29.fa_assembly.RAST.CDS.10_mRNA, bin29.fa_assembly.RAST.CDS.10, bin29.fa_assembly.RAST.CDS.843_mRNA, bin29.fa_assembly.RAST.CDS.843, bin29.fa_assembly.RAST.CDS.3028_mRNA, bin29.fa_assembly.RAST.CDS.3028, bin29.fa_assembly.RAST.CDS.1465_mRNA, bin29.fa_assembly.RAST.CDS.1465

Subsystem: Cysteine and methionine metabolism